Pentose and glucuronate interconversions - Bacillus sp. 275
KEGG pathway bazs00040
Organism: Bacillus sp. 275 (Prokaryotes > Bacteria > Bacilli > Bacillus)
The steps and any description are KEGG's general ones. This genome's genes are matched to them by orthology.
Class: Metabolism > Carbohydrate metabolism

## Galacturonate degradation, bacteria, galacturonate => pyruvate + glyceraldehyde-3P (module M00631, complete in this genome)
1) D-Galacturonate <=> D-Tagaturonate (R01983, EC 5.3.1.12). Catalysed by glucuronate isomerase: BZ167_03310.
2) D-Tagaturonate => D-Altronate. D-Altronate + NAD+ <=> D-Tagaturonate + NADH + H+ (R02555, EC 1.1.1.58). Catalysed by tagaturonate reductase: BZ167_03295.
3) D-Altronate => 2-Dehydro-3-deoxy-D-gluconate. D-Altronate <=> 2-Dehydro-3-deoxy-D-gluconate + H2O (R01540, EC 4.2.1.7). Catalysed by altronate hydrolase: BZ167_03290.
4) 2-Dehydro-3-deoxy-D-gluconate <=> 2-Dehydro-3-deoxy-6-phospho-D-gluconate. ATP + 2-Dehydro-3-deoxy-D-gluconate <=> ADP + 2-Dehydro-3-deoxy-6-phospho-D-gluconate (R01541, EC 2.7.1.45). Catalysed by 2-dehydro-3-deoxygluconokinase: BZ167_00300.
5) 2-Dehydro-3-deoxy-6-phospho-D-gluconate <=> Pyruvate + D-Glyceraldehyde 3-phosphate. 2-Dehydro-3-deoxy-6-phospho-D-gluconate <=> D-Glyceraldehyde 3-phosphate + Pyruvate (R05605, EC 4.1.2.14). Catalysed by 2-dehydro-3-deoxyphosphogluconate aldolase / (4S)-4-hydroxy-2-oxoglutarate aldolase: BZ167_00290.

## Further reactions
UDP-glucose <=> UDP-glucuronate. UDP-glucose + H2O + 2 NAD+ <=> UDP-glucuronate + 2 NADH + 2 H+ (R00286, EC 1.1.1.22). Catalysed by UDPglucose 6-dehydrogenase: BZ167_12120, BZ167_12445.
Xylitol <=> D-Xylulose. Xylitol + NAD+ <=> D-Xylulose + NADH + H+ (R01896, EC 1.1.1.14). Catalysed by L-iditol 2-dehydrogenase: BZ167_06345.
D-Xylulose <=> D-Xylulose 5-phosphate. ATP + D-Xylulose <=> ADP + D-Xylulose 5-phosphate (R01639, EC 2.7.1.17). Catalysed by xylulokinase: BZ167_00585.
D-Glucose 1-phosphate => UDP-glucose. UTP + D-Glucose 1-phosphate <=> Diphosphate + UDP-glucose (R00289, EC 2.7.7.9). Catalysed by UTP--glucose-1-phosphate uridylyltransferase: BZ167_00070, BZ167_12400.
D-Glucuronate <=> D-Fructuronate (R01482, EC 5.3.1.12). Catalysed by glucuronate isomerase: BZ167_03310.
D-Mannonate <=> 2-Dehydro-3-deoxy-D-gluconate. D-Mannonate <=> 2-Dehydro-3-deoxy-D-gluconate + H2O (R05606, EC 4.2.1.8). Catalysed by mannonate dehydratase: BZ167_00285.
D-Xylose <=> D-Xylulose (R01432, EC 5.3.1.5). Catalysed by xylose isomerase: BZ167_00590.
D-Xylulose <=> D-Lyxose (R01898, EC 5.3.1.15). Catalysed by D-lyxose ketol-isomerase: BZ167_07505.
Pectate => 4-(4-Deoxy-alpha-D-gluc-4-enuronosyl)-D-galacturonate. Pectate <=> 4-(4-Deoxy-alpha-D-gluc-4-enuronosyl)-D-galacturonate + Pectate (R02361, EC 4.2.2.2). Catalysed by pectate lyase: BZ167_05805.
D-Ribulose 5-phosphate <=> D-Xylulose 5-phosphate (R01529, EC 5.1.3.1). Catalysed by ribulose-phosphate 3-epimerase: BZ167_01515.
D-Ribulose <=> D-Ribulose 5-phosphate. ATP + D-Ribulose <=> ADP + D-Ribulose 5-phosphate (R01526, EC 2.7.1.16). Catalysed by L-ribulokinase: BZ167_16060.
L-Arabinose <=> L-Ribulose (R01761, EC 5.3.1.4). Catalysed by L-arabinose isomerase: BZ167_16055.
L-Ribulose <=> L-Ribulose 5-phosphate. ATP + L-Ribulose <=> ADP + L-Ribulose 5-phosphate (R02439, EC 2.7.1.16). Catalysed by L-ribulokinase: BZ167_16060.
L-Ribulose 5-phosphate <=> D-Xylulose 5-phosphate (R05850, EC 5.1.3.4). Catalysed by L-ribulose-5-phosphate 4-epimerase: BZ167_16065.

## Modules complete in this genome
Galacturonate degradation, bacteria, galacturonate => pyruvate + glyceraldehyde-3P (M00631)
